Automatically generated from KEGG database (eljungqvist/eciGEL): Glycine, serine and threonine metabolism, Cysteine and methionine metabolism
Organism: an organism or community that the file does not name
3 reactions and 2 genes.

- H2O + L-Cystathionine => Ammonia + H+ + L-Cysteine + 2-Oxobutanoate in the cytosol. L-cystathionine cysteine-lyase (deaminating; 2-oxobutanoate-forming) (EC 4.4.1.1), encoded by IB49_04570. Included by getKEGGModelForOrganism (using HMMs)
- L-Serine + L-Homocysteine => H2O + L-Cystathionine in the cytosol. L-serine hydro-lyase (adding homocysteine; L-cystathionine-forming) (EC 4.2.1.22), encoded by IB49_17970. Included by getKEGGModelForOrganism (using HMMs)
- H2O + L-Cystathionine => L-Serine + L-Homocysteine in the cytosol. L-serine hydro-lyase (adding homocysteine; L-cystathionine-forming) (reversible) (EC 4.2.1.22), encoded by IB49_17970. Included by getKEGGModelForOrganism (using HMMs)

Genes: IB49_04570, IB49_17970